Selenocompound metabolism in an organism or community that the file does not name
Subsystem of 1496.2545.PATRIC.KEGGprot.bhi (csbl/cdifficile_diet_interactions), a genome-scale metabolic model of an organism or community that the file does not name. It holds 8 reactions and 27 genes.
The model file names no subsystems; reactions are grouped by the subsystem or pathway that their identifiers have in BiGG, VMH, KEGG or MetaCyc, so a group may be only a fragment of its pathway.
The model names genes by KEGG entries, such as siw:GH266_22410. These are probably homologs, not this organism's own genes.

1. ATP:selenate adenylyltransferase (rxn23129_c), EC 2.7.7.4
   Selenate + ATP ⇌ PPi + Adenylylselenate  (cytosol)
   Genes: siw:GH266_22410 or dvn:HQ394_03370 or cace:CACET_c13400 or azz:DEW08_13305 or ebi:EbC_35320 or age:AA314_06455

2. Selenocystathionine L-homocysteine-lyase (deaminating) (rxn03379_c), EC 4.4.1.8
   Selenocystathionine + H2O ⇌ NH3 + Pyruvate + Selenohomocysteine  (cytosol)
   Genes: cdc:CD196_2817 or cdc:CD196_2330 or cdc:CD196_1806 or cdc:CD196_2537 or cdc:CD196_3217 or fpe:Ferpe_0257 or cdc:CD196_2575

3. 5-methyltetrahydropteroyltri-L-glutamate:L-selenohomocysteine Se-methyltransferase (rxn16206_c), EC 2.1.1.13, 2.1.1.14
   5-Methyltetrahydropteroyltri-L-glutamate + Selenohomocysteine ⇌ Tetrahydropteroyltri-L-glutamate + Selenomethionine  (cytosol)
   Genes: cdc:CD196_3388 or eel:EUBELI_01383

4. Selenomethionine methanethiol-lyase (deaminating) (rxn03263_c), EC 4.4.1.1, 4.4.1.11
   Selenomethionine + H2O ⇌ Methaneselenol + NH3 + 2-Oxobutyrate  (cytosol)
   Genes: cbi:CLJ_B0032 or cdf:CD630_35770 or cdc:CD196_3369

5. methaneselenol:NADP+ oxidoreductase (rxn16213_c), EC 1.8.1.9
   Methylselenic acid + 2 NADPH + 3 H+ ⇌ 2 H2O + 2 NADP + Methaneselenol  (cytosol)
   Genes: cdf:CD630_23560 or mcht:MCHIJ_41150 or cdf:CD630_21170 or pdc:CDIF630_01876 or chy:CHY_0560 or mkr:MKOR_10210

6. Hydrogen selenide:NADP+ oxidoreductase (rxn32752_c), EC 1.8.1.-, 1.8.1.9
   Selenite + 3 NADPH + 4 H+ ⇌ 3 H2O + 3 NADP + Selenide  (cytosol)
   Genes: cdf:CD630_23560 or mcht:MCHIJ_41150 or cdf:CD630_21170 or pdc:CDIF630_01876 or chy:CHY_0560 or mkr:MKOR_10210

7. Selenide,Water Dikinase (rxn27531_c), EC 2.7.9.3
   Selenide + H2O + ATP ⇌ Selenophosphate + Phosphate + AMP + H+  (cytosol)
   Genes: cdc:CD196_2341

8. Selenocysteine synthase (rxn35492_c), EC 2.9.1.1
   L-Seryl-tRNA(Sec) + Selenophosphate ⇌ L-Selenocysteinyl-tRNA(Sec) + Phosphate + 2 H+  (cytosol)
   Genes: cdc:CD196_2340 or cdc:CD196_3455